Atrazine degradation in Lactobacillus intestinalis DSM 6629
Subsystem of Lactobacillus intestinalis DSM 6629 (Tjmoutinho/Lactobacillus), a genome-scale metabolic model of Lactobacillus intestinalis DSM 6629. It holds 4 reactions and 3 genes.
The model file names no subsystems; reactions are grouped by the subsystem or pathway that their identifiers have in BiGG, VMH, KEGG or MetaCyc, so a group may be only a fragment of its pathway.

- H2O + H+ + Cyromazine ⇌ NH3 + N-Cyclopropylammeline in the cytosol. rxn04779 (EC 3.5.4.-), encoded by 1423761_._3_._peg_._1548.
- H2O + H+ + N-Cyclopropylammeline ⇌ NH3 + N-Cyclopropylammelide in the cytosol. rxn04780 (EC 3.5.4.-), encoded by 1423761_._3_._peg_._1548.
- H2O + H+ + N-Cyclopropylammelide ⇌ Cyanuric acid + Cyclopropylamine in the cytosol. rxn04781 (EC 3.5.4.-), encoded by 1423761_._3_._peg_._1548.
- H2O + Biuret ⇌ NH3 + Allophanate in the cytosol. biuret amidohydrolase (EC 3.5.1.84), encoded by 1423761_._3_._peg_._531 or 1423761_._3_._peg_._692.

Genes: 1423761_._3_._peg_._1548, 1423761_._3_._peg_._531, 1423761_._3_._peg_._692